31973.0 (lanl/friendlyNets), a genome-scale metabolic model of Eggerthia catenaformis: subsystems with one or two reactions
The model file names no subsystems; reactions are grouped by the subsystem or pathway that their identifiers have in BiGG, VMH, KEGG or MetaCyc, so a group may be only a fragment of its pathway.

- H2O + Isochorismate → Pyruvate + 2,3-Dihydroxy-2,3-dihydrobenzoate in the cytosol. Isochorismate pyruvate-hydrolase (EC 3.3.2.1), encoded by WP_144251129.1.
Subsystem: Biosynthesis of siderophore group nonribosomal peptides

- NADP + (S)-3-Hydroxybutyryl-CoA ⇌ NADPH + Acetoacetyl-CoA + H+ in the cytosol. (S)-3-Hydroxybutanoyl-CoA:NADP+ oxidoreductase (EC 1.1.1.157), encoded by WP_004803726.1.
- 4-Carboxymuconolactone + H+ → 3-oxoadipate-enol-lactone + CO2 in the cytosol. 4-Carboxymuconolactone carboxy-lyase (EC 4.1.1.44), encoded by WP_004801150.1.
Subsystem: Benzoate degradation

- 3-Oxopropanoate + NAD + CoA ⇌ NADH + CO2 + Acetyl-CoA in the cytosol. 3-Oxopropanoate:NAD+ oxidoreductase (decarboxylating, CoA-acetylating) (EC 1.2.1.18, 1.2.1.27), encoded by WP_202971335.1.
- NADH + 2 H+ + beta-Alanine ⇌ 3-Aminopropanal + H2O + NAD in the cytosol. 3-aminopropanal:NAD+ oxidoreductase (EC 1.2.1.-, 1.2.1.19, 1.2.1.3), encoded by WP_086433025.1.
Subsystem: beta-Alanine metabolism

- D-Arabinose5-phosphate ⇌ D-Ribulose5-phosphate in the cytosol. D-arabinose-5-phosphate aldose-ketose-isomerase (EC 5.3.1.13), encoded by WP_026624172.1.
Subsystem: superpathway of (Kdo)2-lipid A biosynthesis

- H2O + PPi → 2 Phosphate + H+ in the cytosol. diphosphate phosphohydrolase (EC 3.6.1.1), encoded by WP_004803365.1.
Subsystem: (aminomethyl)phosphonate degradation

- 3-Methyl-2-oxobutanoate + H2O + Acetyl-CoA → 2-Isopropylmalate + CoA + H+ in the cytosol. acetyl-CoA:3-methyl-2-oxobutanoate C-acetyltransferase (thioester-hydrolysing, carboxymethyl-forming) (EC 2.3.3.13, 4.1.3.12), encoded by WP_086432690.1.
- 2-isopropyl-3-oxosuccinate + H+ → 4MOP + CO2 in the cytosol. 2-Oxo-4-methyl-3-carboxypentanoate decarboxylation, no gene assigned.
Subsystem: Valine, leucine and isoleucine biosynthesis

- ATP + Acetate ⇌ Acetylphosphate + ADP in the cytosol. ATP:acetate phosphotransferase (EC 2.7.2.1, 2.7.2.15), encoded by WP_086432507.1.
- Phosphate + Acetyl-CoA ⇌ CoA + Acetylphosphate in the cytosol. acetyl-CoA:phosphate acetyltransferase (EC 2.3.1.8), encoded by WP_086432751.1.
Subsystem: Taurine and hypotaurine metabolism

- Glucose-1-phosphate + TTP → PPi + dTDPglucose in the cytosol. dTTP:alpha-D-glucose-1-phosphate thymidylyltransferase (EC 2.7.7.24), encoded by WP_004801504.1.
- dTDPglucose → dTDP-4-oxo-6-deoxy-D-glucose + H2O in the cytosol. dTDPglucose 4,6-hydro-lyase (EC 4.2.1.46), encoded by WP_026624666.1 or WP_086432817.1.
Subsystem: Streptomycin biosynthesis

- 2-methyl-3-hydroxy-butyryl-CoA + NAD ⇌ 2-Methylacetoacetyl-CoA + NADH + H+ in the cytosol. (2S,3S)-3-hydroxy-2-methylbutanoyl-CoA:NAD+ oxidoreductase (EC 1.1.1.178, 1.1.1.35), encoded by WP_004803726.1.
- Acetyl-CoA + Propionyl-CoA ⇌ CoA + 2-Methylacetoacetyl-CoA in the cytosol. acetyl-CoA:propanoyl-CoA 2-C-acetyltransferase (EC 2.3.1.16, 2.3.1.9), encoded by WP_144251044.1.
Subsystem: Valine, leucine and isoleucine degradation

- O2 + Vanillate + NADH + H+ → Formaldehyde + Protocatechuate + H2O + NAD in the cytosol. vanillate:oxygen oxidoreductase (demethylating) (EC 1.14.13.82), encoded by WP_202971372.1 or WP_144251094.1.
- 4-Nitrophenyl phosphate + H2O → PNP + Phosphate in the cytosol. 4-Nitrophenyl phosphate phosphohydrolase (EC 3.1.3.1, 3.1.3.2, 3.1.3.41), encoded by WP_202971382.1.
Subsystem: Aminobenzoate degradation

- L-Aspartate4-semialdehyde + Pyruvate → Dihydrodipicolinate + 2 H2O + H+ in the cytosol. L-Aspartate-4-semialdehyde hydro-lyase (adding pyruvate and cyclizing) (EC 4.2.1.52), encoded by WP_026623972.1.
Subsystem: L-lysine biosynthesis I

- UTP + Glucose-1-phosphate → PPi + UDP-glucose in the cytosol. UTP:alpha-D-glucose-1-phosphate uridylyltransferase (EC 2.7.7.9), encoded by WP_144251126.1.
Subsystem: Pentose and glucuronate interconversions

- HCN + H2S2O3 ⇌ Thiocyanate + H+ + Sulfite in the cytosol. thiosulfate:cyanide sulfurtranserase (EC 2.8.1.1), encoded by WP_003099577.1.
- 3-phosphoadenylylsulfate + trdrd → Adenosine 3-5-bisphosphate + H+ + Sulfite + trdox in the cytosol. adenosine 3',5'-bisphosphate,sulfite:oxidized-thioredoxin oxidoreductase (3'-phosphoadenosine-5'-phosphosulfate -forming) (EC 1.8.4.8), encoded by WP_004802167.1 or WP_179191049.1.
Subsystem: Sulfur metabolism

- GLCN + NADP ⇌ 5-Dehydrogluconate + NADPH + H+ in the cytosol. D-Gluconate:NADP+ 5-oxidoreductase (EC 1.1.1.69), encoded by WP_144251119.1.
Subsystem: L-idonate degradation

- Isopentenyldiphosphate + Farnesyldiphosphate → trans,trans,cis-Geranylgeranyl diphosphate + PPi + H+ in the cytosol. Farnesyl diphosphate:Isopentenyl diphosphate farnesyl cistransferase (EC 2.5.1.-), encoded by WP_004803518.1.
Subsystem: rubber biosynthesis

- Butanal + NADH + H+ ⇌ n-Butanol + NAD in the cytosol. rxn02527 (EC 1.1.1.-), encoded by WP_086432970.1.
- ATP + CoA + Acetoacetate → PPi + AMP + H+ + Acetoacetyl-CoA in the cytosol. Acetoacetate:CoA ligase (AMP-forming) (EC 6.2.1.16), encoded by WP_086432182.1 or WP_086432645.1.
Subsystem: Butanoate metabolism

- Glycerone + Phosphoenolpyruvate ⇌ Pyruvate + Glycerone-phosphate in the cytosol. Phosphoenolpyruvate:glycerone phosphotransferase (EC 2.7.1.121), encoded by WP_004802879.1 or WP_179191122.1.
Subsystem: glycerol degradation V

- ADP [cytosol] + Phosphate [cytosol] + 4 H+ [extracellular space] ⇌ H2O [cytosol] + ATP [cytosol] + 3 H+ [cytosol]. F(1)-ATPase (EC 3.6.3.14, 7.1.2.2), encoded by WP_004801110.1 or WP_004801111.1 or (WP_004801113.1 and WP_086432955.1 and WP_004801115.1 and WP_004801117.1 and WP_004801114.1).
- ADP [cytosol] + Phosphate [cytosol] + 4 H+ [extracellular space] → H2O [cytosol] + ATP [cytosol] + 3 H+ [cytosol]. coupling factors (F0, F1 and CF1) (EC 3.6.3.14, 7.1.2.2), no gene assigned.
Subsystem: ATP biosynthesis

- Acetoacetate + H+ + Fumarate ⇌ Fumarylacetoacetate + H2O in the cytosol. 4-fumarylacetoacetate fumarylhydrolase (EC 3.7.1.2), encoded by WP_202971392.1.
- Pyruvate + L-Tyrosine → L-Alanine + p-hydroxyphenylpyruvate in the cytosol. L-tyrosine:pyruvate aminotransferase (EC 2.6.1.58), no gene assigned.
Subsystem: Tyrosine metabolism

- L-Alanine ⇌ D-Alanine in the cytosol. alanine racemase (EC 5.1.1.1), encoded by WP_004804083.1.
- ATP + 2 D-Alanine → ADP + Phosphate + H+ + Ala-Ala in the cytosol. D-AlanineD-Alanine ligase (ADP-forming) (EC 6.3.2.4), encoded by WP_086432142.1.
Subsystem: D-Alanine metabolism

- Thiamin + ATP → TPP + AMP + H+ in the cytosol. ATP:thiamine diphosphotransferase (EC 2.7.6.2), encoded by WP_004803583.1.
- Pyruvate + H+ + Glyceraldehyde3-phosphate → CO2 + 1-deoxy-D-xylulose5-phosphate in the cytosol. 1-Deoxy-D-xylulose-5-phosphate pyruvate-lyase (carboxylating) (EC 2.2.1.7), encoded by WP_004802223.1.
Subsystem: Thiamine metabolism

- D-Lactate + Ubiquinone-8 → Pyruvate + Ubiquinol-8 in the cytosol. D-lactate dehydrogenase (EC 1.1.-.-, 1.1.2.4, 1.1.5.-), encoded by WP_004802453.1.
Subsystem: superpathway of methylglyoxal degradation

- NADH + H+ + Ubiquinone-8 → NAD + Ubiquinol-8 in the cytosol. dihydronicotinamide adenine dinucleotide-coenzyme Q reductase (EC 1.6.5.2, 1.6.5.3, 1.6.5.9), encoded by WP_202971426.1 or WP_144251211.1.
- Succinate + Ubiquinone-8 ⇌ Fumarate + Ubiquinol-8 in the cytosol. fumarate reductase complex (i.e. FRD, involved in anaerobic respiration, repressed in aerobic respiration) (EC 1.3.5.1, 1.3.99.1), encoded by WP_144251145.1 or WP_144251076.1 or WP_086433119.1 or WP_086433098.1.
Subsystem: aerobic respiration I (cytochrome c)

- UDP-N-acetylglucosamine + Undecaprenylphosphate ⇌ Undecaprenyl diphospho N-acetyl-glucosamine + UMP in the cytosol. UDP-N-acetyl-D-glucosamine:undecaprenyl-phosphate N-acetyl-D-glucosamine phosphotransferase (EC 2.7.8.33), encoded by WP_026623990.1.
- dTDP-4-amino-4,6-dideoxy-D-galactose + 2-Oxoglutarate ⇌ L-Glutamate + dTDP-4-oxo-6-deoxy-D-glucose in the cytosol. dTDP-4-amino-4,6-dideoxy-D-galactose:2-oxoglutarate aminotransferase (EC 2.6.1.-, 2.6.1.33, 2.6.1.59), encoded by WP_086432829.1.
Subsystem: enterobacterial common antigen biosynthesis

- ATP + CoA + ocdca → strcoa + PPi + AMP + H+ in the cytosol. acyl-coenzyme A ligase (EC 6.2.1.3), encoded by WP_086432182.1 or WP_086432645.1.
- ATP + CoA + Myristic acid → PPi + AMP + H+ + Myristoyl-CoA in the cytosol. acyl-coenzyme A ligase (EC 6.2.1.3), encoded by WP_086432182.1 or WP_086432645.1.
Subsystem: long-chain fatty acid activation

- Fumarate + FADH2 → FAD + Succinate + H+ in the cytosol. Succinate:(acceptor) oxidoreductase (EC 1.3.99.1), encoded by WP_086433119.1 or WP_086433098.1.
Subsystem: Carbon fixation pathways in prokaryotes

- 2,5-diketo-D-gluconate + NADPH + H+ ⇌ NADP + 5-Dehydrogluconate in the cytosol. 5-dehydro-D-gluconate:NADP+ 2-oxidoreductase (EC 1.1.1.-, 1.1.1.215), encoded by WP_202971331.1.
Subsystem: ketogluconate metabolism

- UDP-N-acetylglucosamine + H+ + HMA → UDP-3-O-(beta-hydroxymyristoyl)-N-acetylglucosamine + ACP in the cytosol. (R)-3-Hydroxytetradecanoly-[acyl-carrier-protein]:UDP-N-acetyl-glucosamine 3-O-(3-hydroxytetradecanoyl)transferase (EC 2.3.1.129), encoded by WP_004801550.1 or WP_004802993.1.
Subsystem: Lipopolysaccharide biosynthesis

- Decanoate + ATP + ACP → PPi + AMP + H+ + Decanoyl-ACP in the cytosol. acyl-[acyl-carrier-protein] synthetase  (n-C10:0) (EC 6.2.1.20), encoded by WP_004801550.1 or WP_004802993.1.
Subsystem: 9-decynoate biosynthesis

- ATP + Sedoheptulose7-phosphate → ADP + H+ + Sedoheptulose 1,7-bisphosphate in the cytosol. ATP:Sedoheptulose 7-phosphate 1-phosphotransferase (EC 2.7.1.11), encoded by WP_004803580.1 or WP_026624146.1 or WP_004802109.1.
Subsystem: sedoheptulose bisphosphate bypass

- Carboxyadenylated-MPT-synthases + PPi → MPT-Synthases + ATP in the cytosol. adenylyltransferase and sulfurtransferase MOCS3 (EC 2.7.7.80), encoded by WP_086432498.1.
- Molybdate + 5'-O-{[({[(5aR,8R,9aR)-2-amino-4-oxo-6-sulfanyl-7-sulfido-3,5,5a,8,9a,10-hexahydro-4H-pyrano[3,2-g]pteridin-8-yl]methoxy}phosphinato)oxy]phosphinato}adenosine + H+ → Mo-molybdopterin + H2O + AMP in the cytosol. adenylyl-molybdopterin:molybdate molybdate transferase (AMP-forming) (EC 2.10.1.1), encoded by WP_202971396.1.
Subsystem: molybdenum cofactor biosynthesis

- H2O + H+ + 5-Methylthioadenosine → 5'-Deoxy-5'-methylthioinosine + NH3 in the cytosol. S-methyl-5'-thioadenosine amidohydrolase (EC 3.5.4.31), encoded by WP_144251083.1.
Subsystem: S-methyl-5'-thioadenosine degradation III

- Oxidized-flavodoxins + H2O + 1-Hydroxy-2-methyl-2-butenyl 4-diphosphate ⇌ Reduced-flavodoxins + 2 H+ + 2-C-methyl-D-erythritol2-4-cyclodiphosphate in the cytosol. rxn43581_c0 (EC 1.17.7.3), encoded by WP_086432765.1.
Subsystem: methylerythritol phosphate pathway I

- Phosphate + Maltotetraose → Glucose-1-phosphate + Amylotriose in the cytosol. maltodextrin phosphorylase (EC 2.4.1.1), encoded by WP_086432852.1 or WP_086433033.1.
Subsystem: glycogen degradation I

- Carbamate + 2 H+ → CO2 + NH3 in the cytosol. carbamate hydro-lyase (EC 3.5.1.110, 4.2.1.104), no gene assigned.
Subsystem: Nitrogen metabolism

- 2-Oxo-6-aminocaproate → delta1-Piperideine-2-carboxylate + H2O + H+ in the cytosol. 6-Amino-2-oxohexanoate cyclation, no gene assigned.
Subsystem: Lysine degradation

- 2-Amino-3-carboxymuconate semialdehyde → H2O + Quinolinate in the cytosol. rxn02989, no gene assigned.
Subsystem: Tryptophan metabolism

- H2O2 + 2-Oxo-6-aminocaproate → 5-Aminopentanoate + H2O + CO2 in the cytosol. RXN-8243, no gene assigned.
Subsystem: L-lysine degradation VII

- 1-4-Dihydroxy-2-naphthoate + Farnesylfarnesylgeraniol → CO2 + PPi + 2-Demethylmenaquinol 8 in the cytosol. 1,4-dihydroxy-2-naphthoate octaprenyltransferase (EC 2.5.1.74), no gene assigned.
- S-Adenosyl-L-methionine + 2-Octaprenyl-3-methyl-5-hydroxy-6-methoxy-1,4-benzoquinone → S-Adenosyl-homocysteine + H+ + Ubiquinol-8 in the cytosol. 5-demethylubiquinone-8 methyltransferase (EC 2.1.1.64), no gene assigned.
Subsystem: superpathway of chorismate metabolism

- UDP-N-acetyl-D-mannosamine + Undecaprenyl diphospho N-acetyl-glucosamine → UDP + N-Acetyl-beta-D-mannosaminyl-1,4-N-acetyl-D- glucosaminyldiphosphoundecaprenol in the cytosol. UDP-N-acetyl-D-mannosamine:N-acetyl-beta-D-glucosaminyldiphosphoundecaprenol beta-1,4-N-acetylmannosaminyltransferase (EC 2.4.1.187), no gene assigned.
Subsystem: poly(ribitol phosphate) wall teichoic acid biosynthesis I (B. subtilis)

- Succinate + Acetoacetyl-CoA → Succinyl-CoA + Acetoacetate in the cytosol. succinyl-CoA:acetoacetate CoA-transferase (EC 2.8.3.5), no gene assigned.
Subsystem: Synthesis and degradation of ketone bodies

- L-Glutamine + ribose-5-phosphate + Glyceraldehyde3-phosphate → 3 H2O + Phosphate + Pyridoxal phosphate + L-Glutamate + H+ in the cytosol. pyridoxal 5'-phosphate synthase (glutamine hydrolyzing) (EC 4.3.3.6), no gene assigned.
Subsystem: pyridoxal 5'-phosphate biosynthesis II

- Pyruvate + L-Histidine → L-Alanine in the cytosol. rxn45106_c0 (EC 2.6.1.58), no gene assigned.
Subsystem: L-histidine degradation V

- Phosphate + Oxaloacetate → Phosphoenolpyruvate + H2CO3 in the cytosol. phosphate:oxaloacetate carboxy-lyase (phosphorylating) (EC 4.1.1.31), no gene assigned.
Subsystem: mixed acid fermentation

- NADPH + 13(1)-Hydroxy-Mg-protoporphyrin IX 13-monomethyl ester → NADP + 4 H+ + 13(1)-Oxo-Mg-protoporphyrin IX 13-monomethyl ester in the cytosol. RXN-8798 (EC 1.14.13.-), no gene assigned.
Subsystem: superpathway of bacteriochlorophyll a biosynthesis

- Dehydroalanine → 2-iminiopropanoate in the cytosol. rxn41492_c0, no gene assigned.
- H2O + 2-iminiopropanoate → NH3 + Pyruvate in the cytosol. rxn44493_c0, no gene assigned.
Subsystem: L-methionine biosynthesis I

- L-Cysteine → H+ + H2S + Dehydroalanine in the cytosol. rxn47875_c0, no gene assigned.
Subsystem: L-cysteine degradation II